A KEGG organism pathway
Organism: Sitophilus oryzae (rice weevil) (Eukaryotes > Animals > Insects > Coleoptera)
Projected from a reference pathway through KEGG orthologs, so not all of it need apply to this organism.

Reaction sequence 1:
Step 1: Glycerone phosphate <=> D-Glyceraldehyde 3-phosphate. D-Glyceraldehyde 3-phosphate <=> Glycerone phosphate (R01015, EC 5.3.1.1). Catalysed by triosephosphate isomerase (TIM): Tpi (115880443).
Step 2: D-Glyceraldehyde 3-phosphate <=> 3-Phospho-D-glyceroyl phosphate. D-Glyceraldehyde 3-phosphate + Orthophosphate + NAD+ <=> 3-Phospho-D-glyceroyl phosphate + NADH + H+ (R01061, EC 1.2.1.12). Catalysed by glyceraldehyde 3-phosphate dehydrogenase (phosphorylating): 115881021, 115881082, 115884087, 115885021.
Step 3: 3-Phospho-D-glyceroyl phosphate <=> 3-Phospho-D-glycerate. ATP + 3-Phospho-D-glycerate <=> ADP + 3-Phospho-D-glyceroyl phosphate (R01512, EC 2.7.2.3). Catalysed by phosphoglycerate kinase: 115885036.
Step 4: 3-Phospho-D-glycerate <=> 2-Phospho-D-glycerate. 2-Phospho-D-glycerate <=> 3-Phospho-D-glycerate (R01518, EC 5.4.2.11). Catalysed by 2,3-bisphosphoglycerate-dependent phosphoglycerate mutase: 115877385, 115888827.
Step 5: 2-Phospho-D-glycerate <=> Phosphoenolpyruvate. 2-Phospho-D-glycerate <=> Phosphoenolpyruvate + H2O (R00658, EC 4.2.1.11). Catalysed by enolase 1/2/3: 115875642, Eno (115878089).
Step 6: Phosphoenolpyruvate => Pyruvate. ATP + Pyruvate <=> ADP + Phosphoenolpyruvate (R00200, EC 2.7.1.40). Catalysed by pyruvate kinase: 115882840, 115887647.

Reaction sequence 2:
Step 1: D-Fructose 6-phosphate + D-Glyceraldehyde 3-phosphate <=> D-Erythrose 4-phosphate + D-Xylulose 5-phosphate (R01067, EC 2.2.1.1). Catalysed by transketolase: 115878435, 115882275.
Step 2: D-Erythrose 4-phosphate + D-Fructose 6-phosphate <=> Sedoheptulose 7-phosphate + D-Glyceraldehyde 3-phosphate. Sedoheptulose 7-phosphate + D-Glyceraldehyde 3-phosphate <=> D-Erythrose 4-phosphate + D-Fructose 6-phosphate (R08575, EC 2.2.1.2). Catalysed by transaldolase: 115883857.
Step 3: Sedoheptulose 7-phosphate + D-Glyceraldehyde 3-phosphate <=> D-Ribose 5-phosphate + D-Xylulose 5-phosphate (R01641, EC 2.2.1.1). Catalysed by transketolase: 115878435, 115882275.
Step 4: D-Xylulose 5-phosphate <=> D-Ribulose 5-phosphate. D-Ribulose 5-phosphate <=> D-Xylulose 5-phosphate (R01529, EC 5.1.3.1). Catalysed by ribulose-phosphate 3-epimerase: 115882886, 115889344.
Step 5: D-Ribulose 5-phosphate <=> D-Ribose 5-phosphate. D-Ribose 5-phosphate <=> D-Ribulose 5-phosphate (R01056, EC 5.3.1.6). Catalysed by ribose 5-phosphate isomerase A: 115888146.

Reaction sequence 3:
Step 1: Oxaloacetate + Acetyl-CoA => Citrate. Citrate + CoA <=> Acetyl-CoA + H2O + Oxaloacetate (R00351, EC 2.3.3.1). Catalysed by citrate synthase: kdn (115876349).
Step 2: Citrate => Isocitrate. Citrate <=> cis-Aconitate + H2O (R01325, EC 4.2.1.3). Catalysed by aconitate hydratase: 115879127, 115885386. Then: Isocitrate <=> cis-Aconitate + H2O (R01900, EC 4.2.1.3). Catalysed by aconitate hydratase: 115879127, 115885386. Alternatively: Citrate <=> Isocitrate (R01324, EC 4.2.1.3). Catalysed by aconitate hydratase: 115879127, 115885386.
Step 3: Isocitrate => 2-Oxoglutarate. Isocitrate + NADP+ <=> Oxalosuccinate + NADPH + H+ (R01899, EC 1.1.1.42). Catalysed by isocitrate dehydrogenase: Idh (115875575), 115891589. Then: Oxalosuccinate <=> 2-Oxoglutarate + CO2 (R00268, EC 1.1.1.42). Catalysed by isocitrate dehydrogenase: Idh, 115891589. Alternatively: Isocitrate + NADP+ <=> 2-Oxoglutarate + CO2 + NADPH + H+ (R00267, EC 1.1.1.42). Catalysed by isocitrate dehydrogenase: Idh, 115891589. Alternatively: Isocitrate + NAD+ <=> 2-Oxoglutarate + CO2 + NADH + H+ (R00709, EC 1.1.1.41). Catalysed by isocitrate dehydrogenase (NAD+): Idh3b (115881893), Idh3a (115882329), 115887127, 115889504.

Reaction sequence 4:
Step 1: 3-Phospho-D-glycerate <=> 3-Phosphonooxypyruvate. 3-Phospho-D-glycerate + NAD+ <=> 3-Phosphonooxypyruvate + NADH + H+ (R01513, EC 1.1.1.95). Catalysed by D-3-phosphoglycerate dehydrogenase / 2-oxoglutarate reductase: 115884103.
Step 2: 3-Phosphonooxypyruvate <=> O-Phospho-L-serine. O-Phospho-L-serine + 2-Oxoglutarate <=> 3-Phosphonooxypyruvate + L-Glutamate (R04173, EC 2.6.1.52). Catalysed by phosphoserine aminotransferase: 115875862, 115881982.
Step 3: O-Phospho-L-serine => L-Serine. O-Phospho-L-serine + H2O <=> L-Serine + Orthophosphate (R00582, EC 3.1.3.3). Catalysed by phosphoserine phosphatase: 115875820.

Reaction sequence 5:
Step 1: L-Glutamate => L-Glutamyl 5-phosphate. ATP + L-Glutamate <=> ADP + L-Glutamyl 5-phosphate (R00239, EC 2.7.2.11). Catalysed by delta-1-pyrroline-5-carboxylate synthetase: 115882014, 115882037.
Step 2: L-Glutamyl 5-phosphate => L-Glutamate 5-semialdehyde. L-Glutamate 5-semialdehyde + Orthophosphate + NADP+ <=> L-Glutamyl 5-phosphate + NADPH + H+ (R03313, EC 1.2.1.41). Catalysed by delta-1-pyrroline-5-carboxylate synthetase: 115882014, 115882037.
Step 3: L-Glutamate 5-semialdehyde => (S)-1-Pyrroline-5-carboxylate. L-Glutamate 5-semialdehyde <=> (S)-1-Pyrroline-5-carboxylate + H2O (R03314). Non-enzymatic.
Step 4: (S)-1-Pyrroline-5-carboxylate => L-Proline. L-Proline + NADP+ <=> (S)-1-Pyrroline-5-carboxylate + NADPH + H+ (R01251, EC 1.5.1.2). Catalysed by pyrroline-5-carboxylate reductase: 115880854, 115880867, P5cr-2 (115885951).

Reaction sequence 6:
Step 1: L-Serine + L-Homocysteine => L-Cystathionine. L-Serine + L-Homocysteine <=> L-Cystathionine + H2O (R01290, EC 4.2.1.22). Catalysed by cystathionine beta-synthase: 115879880, 115880332, 115890453.
Step 2: L-Cystathionine => L-Cysteine. L-Cystathionine + H2O <=> L-Cysteine + Ammonia + 2-Oxobutanoate (R01001, EC 4.4.1.1). Catalysed by cystathionine gamma-lyase: 115886591.

Reaction sequence 7 (genes listed for only part of it):
Step 1: Ammonia => Carbamoyl phosphate. Reaction R00149. No gene is listed for this step.
Step 2: Carbamoyl phosphate + L-Ornithine => L-Citrulline. Reaction R01398. No gene is listed for this step.
Step 3: L-Citrulline + L-Aspartate => N-(L-Arginino)succinate. ATP + L-Citrulline + L-Aspartate <=> AMP + Diphosphate + N-(L-Arginino)succinate (R01954, EC 6.3.4.5). Catalysed by argininosuccinate synthase: 115883854.
Step 4: N-(L-Arginino)succinate => L-Arginine + Fumarate. N-(L-Arginino)succinate <=> Fumarate + L-Arginine (R01086, EC 4.3.2.1). Catalysed by argininosuccinate lyase: 115890517.
Step 5: L-Arginine => L-Ornithine + Urea. L-Arginine + H2O <=> L-Ornithine + Urea (R00551, EC 3.5.3.1). Catalysed by arginase: arg (115876273).

Further reactions:
  3-Methyl-2-oxobutanoic acid <=> L-Valine. L-Valine + 2-Oxoglutarate <=> 3-Methyl-2-oxobutanoic acid + L-Glutamate (R01214, EC 2.6.1.42). Catalysed by branched-chain amino acid aminotransferase: Bcat (115891125).
  (S)-3-Methyl-2-oxopentanoic acid <=> L-Isoleucine. L-Isoleucine + 2-Oxoglutarate <=> (S)-3-Methyl-2-oxopentanoic acid + L-Glutamate (R02199, EC 2.6.1.42). Catalysed by branched-chain amino acid aminotransferase: Bcat.
  L-Threonine => 2-Oxobutanoate. L-Threonine <=> 2-Oxobutanoate + Ammonia (R00996, EC 4.3.1.19). Catalysed by threonine dehydratase: 115878347.
  L-Methionine => S-Adenosyl-L-methionine. Orthophosphate + Diphosphate + S-Adenosyl-L-methionine <=> ATP + L-Methionine + H2O (R00177, EC 2.5.1.6). Catalysed by S-adenosylmethionine synthetase: 115880568.
  N-Acetylornithine => L-Ornithine. N-Acetylornithine + H2O <=> Acetate + L-Ornithine (R00669, EC 3.5.1.14). Catalysed by aminoacylase: 115874963.
  D-Fructose 6-phosphate <=> D-Fructose 1,6-bisphosphate. ATP + D-Fructose 6-phosphate <=> ADP + D-Fructose 1,6-bisphosphate (R00756, EC 2.7.1.11). Catalysed by 6-phosphofructokinase 1: 115887338.
  D-Fructose 1,6-bisphosphate <=> D-Glyceraldehyde 3-phosphate. D-Fructose 1,6-bisphosphate <=> Glycerone phosphate + D-Glyceraldehyde 3-phosphate (R01068, EC 4.1.2.13). Catalysed by fructose-bisphosphate aldolase, class I: 115875786.
  Phenylpyruvate => L-Phenylalanine. L-Phenylalanine + 2-Oxoglutarate <=> Phenylpyruvate + L-Glutamate (R00694, EC 2.6.1.1). Catalysed by aspartate aminotransferase, cytoplasmic: Got1 (115876474), 115890800; aspartate aminotransferase, mitochondrial: Got2 (115884112).
  3-(4-Hydroxyphenyl)pyruvate => L-Tyrosine. L-Tyrosine + 2-Oxoglutarate <=> 3-(4-Hydroxyphenyl)pyruvate + L-Glutamate (R00734, EC 2.6.1.1). Catalysed by aspartate aminotransferase, cytoplasmic: Got1, 115890800; aspartate aminotransferase, mitochondrial: Got2.
  D-Ribose 5-phosphate => 5-Phospho-alpha-D-ribose 1-diphosphate. ATP + D-Ribose 5-phosphate <=> AMP + 5-Phospho-alpha-D-ribose 1-diphosphate (R01049, EC 2.7.6.1). Catalysed by ribose-phosphate pyrophosphokinase: Prps (115890108).
  Pyruvate => Oxaloacetate. ATP + Pyruvate + HCO3- <=> ADP + Orthophosphate + Oxaloacetate (R00344, EC 6.4.1.1). Catalysed by pyruvate carboxylase: 115878399.
  L-Aspartate <=> Oxaloacetate. L-Aspartate + 2-Oxoglutarate <=> Oxaloacetate + L-Glutamate (R00355, EC 2.6.1.1). Catalysed by aspartate aminotransferase, cytoplasmic: Got1, 115890800; aspartate aminotransferase, mitochondrial: Got2.
  L-Aspartate => L-Asparagine. ATP + L-Aspartate + L-Glutamine + H2O <=> AMP + Diphosphate + L-Asparagine + L-Glutamate (R00578, EC 6.3.5.4). Catalysed by asparagine synthase (glutamine-hydrolysing): 115878655.
  L-Glutamate => L-Glutamine. ATP + L-Glutamate + Ammonia <=> ADP + Orthophosphate + L-Glutamine (R00253, EC 6.3.1.2). Catalysed by glutamine synthetase: 115883894, 115885642.
  L-Threonine <=> Glycine. L-Threonine <=> Glycine + Acetaldehyde (R00751, EC 4.1.2.48). Catalysed by threonine aldolase: 115879310.
  Glycine <=> L-Serine. 5,10-Methylenetetrahydrofolate + Glycine + H2O <=> Tetrahydrofolate + L-Serine (R00945, EC 2.1.2.1). Catalysed by glycine hydroxymethyltransferase: Shmt (115881782).
  L-Serine => Pyruvate. L-Serine <=> Pyruvate + Ammonia (R00220, EC 4.3.1.19). Catalysed by threonine dehydratase: 115878347.
  2-Oxoglutarate <=> L-Glutamate. L-Alanine + 2-Oxoglutarate <=> Pyruvate + L-Glutamate (R00258, EC 2.6.1.2). Catalysed by alanine transaminase: 115890067.
  (S)-1-Pyrroline-5-carboxylate => L-Proline. L-Proline + NAD+ <=> (S)-1-Pyrroline-5-carboxylate + NADH + H+ (R01248, EC 1.5.1.2). Catalysed by pyrroline-5-carboxylate reductase: 115880854, 115880867, P5cr-2.
  L-Phenylalanine => L-Tyrosine. Tetrahydrobiopterin + L-Phenylalanine + Oxygen <=> Dihydrobiopterin + L-Tyrosine + H2O (R01795, EC 1.14.16.1). Catalysed by phenylalanine-4-hydroxylase: 115891108.
  L-Leucine <=> 4-Methyl-2-oxopentanoate. L-Leucine + 2-Oxoglutarate <=> 4-Methyl-2-oxopentanoate + L-Glutamate (R01090, EC 2.6.1.42). Catalysed by branched-chain amino acid aminotransferase: Bcat.

Other genes on the map:
  115886449: LOW QUALITY PROTEIN: glutamate synthase [NADH], amyloplastic [K00264; EC 1.4.1.14]

The pathway described above: Biosynthesis of amino acids - Sitophilus oryzae (rice weevil)
KEGG pathway soy01230
Class: Pathway map

Modules complete in this genome:
  Serine biosynthesis, glycerate-3P => serine (M00020)
  Cysteine biosynthesis, homocysteine + serine => cysteine (M00338)
  Citrate cycle, first carbon oxidation, oxaloacetate => 2-oxoglutarate (M00010)
  Glycolysis, core module involving three-carbon compounds (M00002)
  PRPP biosynthesis, ribose-5P => PRPP (M00005)
  Pentose phosphate pathway, non-oxidative phase, fructose-6P => ribose-5P (M00007)
  Proline biosynthesis, glutamate => proline (M00015)
